iLJ478_20260310_9764 (ranaabarghout/kinGEMs), a genome-scale metabolic model of Thermotoga maritima MSB8: subsystems with one or two reactions
The model file names no subsystems; reactions are grouped by the subsystem or pathway that their identifiers have in BiGG, VMH, KEGG or MetaCyc, so a group may be only a fragment of its pathway.

Biomass and maintenance functions
- 0.05 5-Methyltetrahydrofolate + 0.003495 Thermotoga maritima glycolipid 1 + 0.003495 Thermotoga maritima glycolipid 2 + 5e-05 Acetyl-CoA + 0.488 L-Alanine + 0.001 AMP + 0.281 L-Arginine + 0.458 L-Aspartate + 45.7318 ATP + 6e-06 CoA + 0.126 CTP + 0.087 L-Cysteine + 0.0247 DATP + 0.0254 DCTP + 0.0254 DGTP + 0.001398 13,14-Dimethyloctacosanedioic acid ACP (C30:0 ACP) + 0.001398 15,16-Dimethyltriacontanedioic acid ACP (C32:0 ACP) + 0.0247 DTTP + 1e-05 FAD + 0.25 L-Glutamine + 0.25 L-Glutamate + 0.582 Glycine + 0.154 Glycogen + 0.203 GTP + 45.5608 H2O + 0.09 L-Histidine + 0.276 L-Isoleucine + 0.428 L-Leucine + 0.326 L-Lysine + 0.146 L-Methionine + 0.00215 NAD+ + 5e-05 NADH + 0.00013 NADP+ + 0.0004 NADPH + 0.001398 1,2-dihexadecanoyl-sn-glycerol 3-phosphate + 0.0276 Peptidoglycan subunit of Thermotoga maritima + 0.001398 Phosphatidylglycerophosphate (dihexadecanoyl, n-C16:0) + 0.176 L-Phenylalanine + 0.21 L-Proline + 0.035 Putrescine + 0.205 L-Serine + 0.007 Spermidine + 3e-06 Succinyl-CoA + 0.241 L-Threonine + 0.054 L-Tryptophan + 0.131 L-Tyrosine + 0.001398 Undecaprenyl diphosphate + 0.136 UTP + 0.402 L-Valine → 45.5608 ADP + 45.5603 H+ + 45.5628 Phosphate + 0.7302 Diphosphate in the cytosol. Biomass Thermotoga - values taken from iJR904, no gene assigned.

Urea cycle/amino group metabolism
- Phosphocreatine → Creatinine + H+ + Phosphate in the cytosol. Creatinine synthase, encoded by S_0001.
- S-Adenosylmethioninamine + Spermidine → 5-Methylthioadenosine + H+ + Spermine in the cytosol. Spermine synthase (EC 2.5.1.22, 2.5.1.16), no gene assigned.

Pyruvate Met
- Acetyl phosphate + H2O → Acetate + H+ + Phosphate in the cytosol. Acylphosphatase (2) (EC 3.6.1.7), encoded by TM1564.

Folate biosynthesis
- Dihydroneopterin → 2 Amino 4 hydroxy 6 hydroxymethyl 7 8 dihydropteridine + Glycolaldehyde + H+ in the cytosol. Dihydroneopterin aldolase, no gene assigned.

Riboflavin metabolism
- GTP + 3 H2O → 2 5 Diamino 6 hydroxy 4 5 phosphoribosylamino pyrimidine + Formate + 2 H+ + Diphosphate in the cytosol. GTP cyclohydrolase II, encoded by TM1826.
- 2 5 Diamino 6 hydroxy 4 5 phosphoribosylamino pyrimidine + H2O + H+ → 5-Amino-6-(5'-phosphoribosylamino)uracil + Ammonium in the cytosol. Diaminohydroxyphosphoribosylaminopyrimidine deaminase, encoded by TM1828.

Biotin metabolism
- ATP + Biotin + H+ → Biotinyl 5 AMP + Diphosphate in the cytosol. Biotin acetyl CoA carboxylase ligase (EC 6.3.4.10, 6.2.1.11, 6.3.4.15, 6.3.4.11, 6.3.4.9), encoded by TM0224.

Starch and sucrose metabolism
- Cellobiose + H2O → 2 D-Glucose in the cytosol. Beta-glucosidase (EC 3.2.1.21, 3.2.1.74), encoded by TM0025 or TM0076.
- H2O + Maltose → 2 D-Glucose in the cytosol. Alpha glucosidase (EC 3.2.1.20), encoded by TM1834.

Aminosugars metabolism
- N,N'-diacetylchitobiose + H2O → 2 N-Acetyl-D-glucosamine in the cytosol. Beta-N-acetylhexosaminidase, cytosol (EC 3.2.1.52), encoded by TM0809.

Thiamine metabolism
- 5-amino-1-(5-phospho-D-ribosyl)imidazole + 2 H+ → 4-Amino-5-hydroxymethyl-2-methylpyrimidine + Glycolaldehyde + Phosphate in the cytosol. 4 amino 5 hydroxymethyl 2 methylpyrimidine synthetase, encoded by TM0788.

IMP Biosynthesis
- 5-amino-1-(5-phospho-D-ribosyl)imidazole + CO2 → 5-amino-1-(5-phospho-D-ribosyl)imidazole-4-carboxylate + H+ in the cytosol. Phosphoribosylaminoimidazole carboxylase (EC 4.1.1.21), encoded by TM0446 and TM0447.

Methylglyoxal Metabolism
- Dihydroxyacetone phosphate → Methylglyoxal + Phosphate in the cytosol. Methylglyoxal synthase (EC 4.2.3.3), encoded by mgsA.
- H+ + Methylglyoxal + NADPH → Acetol cytosol + NADP+ in the cytosol. Aldose reductase (methylglyoxal) (EC 1.1.1.-), encoded by TM0412.

Glyoxylate and dicarboxylate metabolism
- 4 Hydroxy 2 oxoglutarate → Glyoxylate + Pyruvate in the cytosol. 2-dehydro-3-deoxy-phosphogluconate aldolase (EC 4.1.3.16, 4.1.3.42), encoded by (TM0128 and TM0880) or TM0066.

Pyrimidine Biosynthesis
- (S)-Dihydroorotate + NAD+ → NADH + Orotate in the cytosol. Dihydoorotic acid dehydrogenase (EC 1.3.1.14), encoded by TM0333 and TM0334.

Lipid Biosynthesis
- Myristoyl-ACP (n-C14:0ACP) + Palmitoyl-ACP (n-C16:0ACP) → Acyl carrier protein + 13,14-Dimethyloctacosanedioic acid ACP (C30:0 ACP) in the cytosol. Synthesis of 13,14-Dimethyloctacosanedioic acid (C30:0), no gene assigned.
- 2 Palmitoyl-ACP (n-C16:0ACP) → Acyl carrier protein + 15,16-Dimethyltriacontanedioic acid ACP (C32:0 ACP) in the cytosol. Synthesis of 15,16-Dimethyltriacontanedioic acid (C32:0), no gene assigned.

Phenylalanine, tyrosine and tryptophan biosynthesis
- L-Arogenate → CO2 + H2O + L-Phenylalanine in the cytosol. L-Arogenate hydro-lyase (EC 4.2.1.91, 4.2.1.51), encoded by TM0155.

Nitrogen metabolism
- L-Glutamate + H2O + NAD+ → 2-Oxoglutarate + 2 H+ + NADH + Ammonia in the cytosol. Glutamate dehydrogenase (NAD) (EC 1.4.1.3, 1.4.1.2, 1.4.1.4), no gene assigned.
- CO2 + 5,10-Methylenetetrahydrofolate + NADH + Ammonium → Glycine + NAD+ + 5,6,7,8-Tetrahydrofolate in the cytosol. Glycine cleavage system, cytosol (EC 1.4.4.2, 1.8.1.4, 2.1.2.10), encoded by gcvT.

Nicotinate and nicotinamide metabolism
- L-Aspartate + NAD+ → 2 H+ + Iminoaspartate + NADH in the cytosol. L-aspartate oxidase (EC 1.4.1.21), encoded by TM1643.

tRNA Metabolism
- L-Aspartate + ATP + TRNA Asn → AMP + L-Aspartyl-tRNA(Asn) + Diphosphate in the cytosol. Aspartyl-tRNA synthetase (Asn) (EC 6.1.1.12, 6.1.1.23), encoded by aspS.
- ATP + L-Glutamate + TRNA(Gln) → AMP + L-Glutamyl-tRNA(Gln) + Diphosphate in the cytosol. Glutamyl-tRNA synthetase (Gln) (EC 6.1.1.24), encoded by gltX or gltX.

Fructose and mannose metabolism
- D-Fructose 1-phosphate → Dihydroxyacetone phosphate + D-Glyceraldehyde in the cytosol. D Fructose 1 phosphate D glyceraldehyde 3 phosphate lyase (EC 4.1.2.13), encoded by TM0273.

Glycogen Metabolism
- Glycogen (n=1500 repeat units) (glc alpha 1,4/6 glc) + 1124 H2O → 750 D-Glucose + 375 Maltose in the extracellular space. Glycogen hydrolysis by samylases, encoded by TM1840.

Laminarine Metabolism
- 14 H2O + Laminarin (n=30 repeat units, beta -1,3 glc) → 15 Laminaribiose in the extracellular space. Laminarinase (extracellular), encoded by TM0024.
- H2O + Laminaribiose → 2 D-Glucose in the cytosol. Laminaribiase, encoded by TM0025 or TM0076.

Other
- H+ + Ammonia → Ammonium in the cytosol. Ammomnium proton dissociation, encoded by S_0001.

Anaplerotic Reactions
- L-Malate + NAD+ → CO2 + NADH + Pyruvate in the cytosol. Malic enzyme (NAD) (EC 1.1.1.38, 1.1.1.39), encoded by TM0542.
- H2O + Diphosphate → H+ + 2 Phosphate in the cytosol. Inorganic diphosphatase (EC 3.6.1.1), encoded by TM0587 or TM0913.

TCA cycle
- ATP + Bicarbonate + Pyruvate → ADP + H+ + Oxaloacetate + Phosphate in the cytosol. Pyruvate carboxylase (EC 6.4.1.1), no gene assigned.

Mannitol Metabolism
- D-Mannitol + NAD+ → D-Fructose + H+ + NADH in the cytosol. Mannitol dehydrogenase (fructose) (EC 1.1.1.67, 1.1.1.11), encoded by TM0298.
- D-Mannitol + NAD+ → H+ + D-Mannose + NADH in the cytosol. Mannitol dehydrogenase (EC 1.1.1.255), encoded by TM0298.

Peptidoglycan biosynthesis
- Undecaprenyl-diphospho-N-acetylmuramoyl-(N-acetylglucosamine)-L-alanyl-gamma-D-glutamyl-L-lysyl-D-alanyl-D-alanine → H+ + Peptidoglycan subunit of Thermotoga maritima + Undecaprenyl diphosphate in the cytosol. Peptidoglycan subunit synthesis, no gene assigned.

Amino Acid Metabolism
- Glyceraldehyde 3-phosphate + L-Glutamine + Alpha-D-Ribose 5-phosphate → L-Glutamate + 3 H2O + H+ + Phosphate + Pyridoxal 5'-phosphate in the cytosol. Pyridoxal-5-phosphate synthase, encoded by TM0472 and TM0473.
- N2-Acetyl-L-ornithine + L-Glutamate → N-Acetyl-L-glutamate + Ornithine in the cytosol. Ornithine transacetylase (EC 2.3.1.35), encoded by argJ.

Propanoate metabolism
- ATP + Bicarbonate + Propanoyl-CoA → ADP + H+ + (S)-Methylmalonyl-CoA + Phosphate in the cytosol. Propionyl-CoA carboxylase (EC 6.4.1.3), encoded by TM0716 and TM0717.

SUC transport
- ATP [cytosol] + H2O [cytosol] + Sucrose [extracellular space] → ADP [cytosol] + H+ [cytosol] + Phosphate [cytosol] + Sucrose [cytosol]. Sucrose transport in via ABC transport, no gene assigned.

Glycolipid Synthesis
- Decanoyl-ACP (n-C10:0ACP) + Glycerol + 2 Palmitoyl-ACP (n-C16:0ACP) + 2 UDPglucose → 3 Acyl carrier protein + Thermotoga maritima glycolipid 1 + 2 H+ + 2 UDP in the cytosol. Thermotoga maritima glycolipid 1 formation, no gene assigned.
- Glycerol + 2 Palmitoyl-ACP (n-C16:0ACP) + 2 UDPglucose → 2 Acyl carrier protein + Thermotoga maritima glycolipid 2 + 2 H+ + 2 UDP in the cytosol. Thermotoga maritima glycolipid 2 formation, no gene assigned.

Alanine, aspartate and glutamate metabolism
- Pyruvate + L-Serine → L-Alanine + Hydroxypyruvate in the cytosol. Serine-pyruvate aminotransferase (EC 2.6.1.51), encoded by TM1400.

Photorespiration/Glyoxylate Degredation
- H+ + Oxalate → CO2 + Formate in the cytosol. Oxalate decarboxylase (EC 4.1.1.2), encoded by TM1287.

ATP-driven transport
- ATP [cytosol] + H2O [cytosol] + Raffinose [extracellular space] → ADP [cytosol] + H+ [cytosol] + Phosphate [cytosol] + Raffinose [cytosol]. Raffinose transport via ABC system (import), encoded by TM1204 and TM1203 and TM1202.
- ATP [cytosol] + H2O [cytosol] + L-Threonine [extracellular space] → ADP [cytosol] + H+ [cytosol] + Phosphate [cytosol] + L-Threonine [cytosol]. L-threonine transport via ABC system, encoded by TM1139 and TM1138 and TM1136 and TM1135 and TM1137.

Raffinose Metabolism
- H2O + Raffinose → D-Fructose + Melibiose in the cytosol. Raffinose hydrolyzing enzyme (EC 3.2.1.26), encoded by TM1414.

Tetrahydrobiopterin
- 2-Amino-4-hydroxy-6-(erythro-1,2,3-trihydroxypropyl)dihydropteridine triphosphate → 6-Pyruvoyl-5,6,7,8-tetrahydropterin + Inorganic triphosphate in the cytosol. 6-pyruvoyltetrahydropterin synthase (EC 4.2.3.12), encoded by TM0038.

Oxidative Phosphorylation
- H+ + NADPH + Oxidized thioredoxin → NADP+ + Reduced thioredoxin in the cytosol. Thioredoxin reductase (NADPH) (EC 1.8.1.9, 1.6.4.5), encoded by TM0134 or TM0869.
- ADP [cytosol] + 4 H+ [extracellular space] + Phosphate [cytosol] → ATP [cytosol] + H2O [cytosol] + 3 H+ [cytosol]. ATP synthase (four protons for one ATP) (EC 3.6.3.14), encoded by TM1612 and TM1616 and atpC and TM1610 and TM1615 and TM1614 and TM1611 and TM1613.